KBase model GCF_000214095.2: Reactions with no subsystem (part 1 of 2)
Organism: Acidithiobacillus ferrivorans SS3
205 reactions and 164 genes.

1. FACOAL160(ISO) (rxn05250_c0), EC 6.2.1.3
   ATP + CoA + fa6 → PPi + AMP + fa6coa  (cytosol)
   Genes: ACIFE_RS13470

2. isohexadecanoyl-1-acylglycerol-3-phosphate O-acyltransferase (rxn10219_c0), EC 2.3.1.51
   fa6coa + 1-isohexadecanoyl-sn-glycerol 3-phosphate → CoA + H+ + 1,2-diisohexadecanoyl-sn-glycerol 3-phosphate  (cytosol)
   Genes: ACIFE_RS10405 and ACIFE_RS12045 and ACIFE_RS00700

3. isohexadecanoyl-phosphatidate cytidylyltransferase (rxn10225_c0), EC 2.7.7.41
   CTP + 1,2-diisohexadecanoyl-sn-glycerol 3-phosphate ⇌ PPi + H+ + CDP-1,2-diisohexadecanoylglycerol  (cytosol)
   Genes: ACIFE_RS06200

4. isohexadecanoyl-CDPdiacylglycerol-serine O-phosphatidyltransferase (rxn10231_c0), EC 2.7.8.8
   L-Serine + CDP-1,2-diisohexadecanoylglycerol → CMP + 2 H+ + Diisohexadecanoylphosphatidylserine  (cytosol)
   Genes: ACIFE_RS15885

5. isohexadecanoyl-phosphatidylserine decarboxylase (rxn10237_c0), EC 4.1.1.65
   2 H+ + Diisohexadecanoylphosphatidylserine ⇌ CO2 + Diisohexadecanoylphosphatidylethanolamine  (cytosol)
   Genes: ACIFE_RS10305

6. isohexadecanoyl-CDPdiacylglycerol:sn-glycerol-3-phosphate 3-phosphatidyltransferase (rxn10264_c0), EC 2.7.8.5
   Glycerol-3-phosphate + CDP-1,2-diisohexadecanoylglycerol ⇌ CMP + Diisohexadecanoylphosphatidylglycerophosphate  (cytosol)
   Genes: ACIFE_RS06490

7. isohexadecanoyl-Phosphatidylglycerophosphate phosphohydrolase (rxn10270_c0), EC 3.1.3.27
   H2O + Diisohexadecanoylphosphatidylglycerophosphate → Phosphate + H+ + Diisohexadecanoylphosphatidylglycerol  (cytosol)
   Genes: ACIFE_RS08820

8. isohexadecanoyl-cardiolipin synthase (rxn10342_c0)
   2 Diisohexadecanoylphosphatidylglycerol ⇌ Glycerol + Isohexadecanoylcardiolipin (B. subtilis)  (cytosol)
   Genes: ACIFE_RS12500

9. stearoyl-cardiolipin synthase (rxn10336_c0)
   2 Phosphatidylglycerol dioctadecanoyl ⇌ Glycerol + Stearoylcardiolipin (B. subtilis)  (cytosol)
   Genes: ACIFE_RS12500

10. isoheptadecanoyl-cardiolipin synthase (rxn10337_c0)
   2 Diisoheptadecanoylphosphatidylglycerol ⇌ Glycerol + Isoheptadecanoylcardiolipin (B. subtilis)  (cytosol)
   Genes: ACIFE_RS12500

11. anteisoheptadecanoyl-cardiolipin synthase (rxn10338_c0)
   2 Dianteisoheptadecanoylphosphatidylglycerol ⇌ Glycerol + Anteisoheptadecanoylcardiolipin (B. subtilis)  (cytosol)
   Genes: ACIFE_RS12500

12. myristoyl-cardiolipin synthase (rxn10335_c0)
   2 Phosphatidylglycerol ditetradecanoyl ⇌ Glycerol + Myristoylcardiolipin (B. subtilis)  (cytosol)
   Genes: ACIFE_RS12500

13. isopentadecanoyl-cardiolipin synthase (rxn10340_c0)
   2 Diisopentadecanoylphosphatidylglycerol ⇌ Glycerol + Isopentadecanoylcardiolipin (B. subtilis)  (cytosol)
   Genes: ACIFE_RS12500

14. palmitoyl-cardiolipin synthase (rxn10334_c0)
   2 Phosphatidylglycerol dihexadecanoyl ⇌ Glycerol + Palmitoylcardiolipin (B. subtilis)  (cytosol)
   Genes: ACIFE_RS12500

15. isotetradecanoyl-cardiolipin synthase (rxn10339_c0)
   2 Diisotetradecanoylphosphatidylglycerol ⇌ Glycerol + Isotetradecanoylcardiolipin (B. subtilis)  (cytosol)
   Genes: ACIFE_RS12500

16. anteisopentadecanoyl-cardiolipin synthase (rxn10341_c0)
   2 Dianteisopentadecanoylphosphatidylglycerol ⇌ Glycerol + Anteisopentadecanoylcardiolipin (B. subtilis)  (cytosol)
   Genes: ACIFE_RS12500

17. GramNegativeBiomass auto biomass (bio1_biomass)
   35.5403 H2O + 40.1102 ATP + 0.00309647 NAD + 0.00309647 NADP + 0.00309647 CoA + 0.00309647 FAD + 0.00309647 Pyridoxal phosphate + 0.00309647 S-Adenosyl-L-methionine + 0.219088 L-Glutamate + 0.00309647 Heme + 0.00309647 Mn2+ + 0.50987 Glycine + 0.00309647 Zn2+ + 0.427934 L-Alanine + 0.135407 GTP + 0.285438 L-Lysine + 0.200831 L-Aspartate + 0.00309647 GSH + 0.00309647 Sulfate + 0.246697 L-Arginine + 0.0841036 CTP + 0.219088 L-Glutamine + 0.179456 L-Serine + 0.00309647 TPP + 0.00309647 Cu2+ + 0.127801 L-Methionine + 0.0908319 UTP + 0.00309647 Ca2+ + 0.0472019 L-Tryptophan + 0.154519 L-Phenylalanine + 0.120677 L-Tyrosine + 0.0761465 L-Cysteine + 0.00309647 Tetrahydrofolate + 0.00309647 Cl- + 0.375389 L-Leucine + 0.013905 dATP + 0.00309647 Putrescine + 0.0792636 L-Histidine + 0.184355 L-Proline + 0.200831 L-Asparagine + 0.00309647 Co2+ + 0.352233 L-Valine + 0.211073 L-Threonine + 0.00309647 Calomide + 0.00309647 10-Formyltetrahydrofolate + 0.00309647 K+ + 0.00309647 Riboflavin + 0.0181342 dGTP + 0.00309647 Mg + 0.00309647 Spermidine + 0.241799 L-Isoleucine + 0.00309647 5-Methyltetrahydrofolate + 0.0181342 dCTP + 0.013905 TTP + 0.00309647 Siroheme + 0.0250106 Bactoprenyl diphosphate + 0.00309647 Fe2+ + 0.00309647 fe3 + 0.00309647 ACP + 0.00309647 2-Demethylmenaquinone 8 + 0.0250106 core oligosaccharide lipid A + 0.00309647 Menaquinone 8 + 0.010648 phosphatidylethanolamine dioctadecanoyl + 0.010648 Phosphatidylglycerol dioctadecanoyl + 0.00309647 Ubiquinone-8 + 0.0250106 Peptidoglycan polymer (n subunits) + 0.010648 Diisoheptadecanoylphosphatidylethanolamine + 0.010648 Dianteisoheptadecanoylphosphatidylethanolamine + 0.010648 Diisoheptadecanoylphosphatidylglycerol + 0.010648 Dianteisoheptadecanoylphosphatidylglycerol + 0.010648 Stearoylcardiolipin (B. subtilis) + 0.010648 Isoheptadecanoylcardiolipin (B. subtilis) + 0.010648 Anteisoheptadecanoylcardiolipin (B. subtilis) + Protein biosynthesis + DNA replication + RNA transcription → 40 ADP + 39.9969 Phosphate + 0.484596 PPi + 40 H+ + 0.00309647 Dimethylbenzimidazole + 0.00309647 Cobinamide + Biomass + 0.00309647 apo-ACP + 0.0250106 Peptidoglycan polymer (n-1 subunits)  (cytosol)

18. Teichoic acid (glucose substituted) export (rxn10195_c0), EC 3.6.3.40
   Prenol-45n teichoic acid-glucose substituted + Peptidoglycan polymer (n-1 subunits) ⇌ H+ + Undecaprenylphosphate + glycerol teichoic acid (n=45), linked, glucose substituted  (cytosol)
   Genes: ACIFE_RS15540

19. Teichoic acid (unsubstituted) export (rxn10194_c0), EC 3.6.3.40
   Prenol-45n teichoic acid + Peptidoglycan polymer (n-1 subunits) ⇌ H+ + Undecaprenylphosphate + glycerol teichoic acid (n=45), linked, unsubstituted  (cytosol)
   Genes: ACIFE_RS15540

20. Teichoic acid (D-alanine substituted) export (rxn10196_c0), EC 3.6.3.40
   Prenol-45n teichoic acid-alanine substituted + Peptidoglycan polymer (n-1 subunits) ⇌ H+ + Undecaprenylphosphate + glycerol teichoic acid (n=45), linked, D-ala substituted  (cytosol)
   Genes: ACIFE_RS15540

21. Peptidoglycan subunit synthesis (rxn10199_c0)
   Undecaprenyl-diphospho-N-acetylmuramoyl--N-acetylglucosamine-L-ala-D-glu-meso-2-6-diaminopimeloyl-D-ala-D-ala + Peptidoglycan polymer (n-1 subunits) ⇌ Bactoprenyl diphosphate + Peptidoglycan polymer (n subunits)  (cytosol)
   Genes: ACIFE_RS05175

22. isohexadecanoyl-Diacylglycerol kinase (rxn10258_c0), EC 2.7.1.107
   ATP + 1,2-Diisohexadecanoyl-sn-glycerol ⇌ ADP + 1,2-diisohexadecanoyl-sn-glycerol 3-phosphate  (cytosol)
   Genes: ACIFE_RS12830

23. isohexadecanoyl-glycerol-3-phosphate O-acyltransferase (rxn10210_c0), EC 2.3.1.15
   Glycerol-3-phosphate + fa6coa → CoA + 1-isohexadecanoyl-sn-glycerol 3-phosphate  (cytosol)
   Genes: ACIFE_RS00170 and ACIFE_RS06900

24. 14-methyl-pentadecanoyl-ACP:[acyl-carrier-protein] transferase (rxn05456_c0), EC 2.3.1.0
   CoA + 2 H+ + 14-methyl-pentadecanoyl-ACP ⇌ fa6coa + ACP  (cytosol)
   Genes: ACIFE_RS06910

25. [Acyl-carrier-protein] acetyltransferase (rxn05457_c0)
   CoA + Myristoyl-ACP ⇌ Myristoyl-CoA + ACP  (cytosol)
   Genes: ACIFE_RS06910

26. myristoyl-glycerol-3-phosphate O-acyltransferase (rxn10203_c0), EC 2.3.1.15
   Glycerol-3-phosphate + Myristoyl-CoA → CoA + 1-tetradecanoyl-sn-glycerol 3-phosphate  (cytosol)
   Genes: ACIFE_RS00170 and ACIFE_RS06900

27. myristoyl-1-acylglycerol-3-phosphate O-acyltransferase (rxn10212_c0), EC 2.3.1.51
   H+ + Myristoyl-CoA + 1-tetradecanoyl-sn-glycerol 3-phosphate → CoA + 1,2-ditetradecanoyl-sn-glycerol 3-phosphate  (cytosol)
   Genes: ACIFE_RS10405 and ACIFE_RS00700 and ACIFE_RS12045

28. stearyl-ACP:[acyl-carrier-protein] transferase (rxn05459_c0), EC 2.3.1.3
   CoA + H+ + Octodecanoyl-ACP ⇌ strcoa + ACP  (cytosol)
   Genes: ACIFE_RS06910

29. stearoyl-1-acylglycerol-3-phosphate O-acyltransferase (rxn10213_c0), EC 2.3.1.51
   H+ + strcoa + 1-octadecanoyl-sn-glycerol 3-phosphate → CoA + 1,2-dioctadecanoyl-sn-glycerol 3-phosphate  (cytosol)
   Genes: ACIFE_RS10405 and ACIFE_RS12045 and ACIFE_RS00700

30. 13-methyl-tetra-decanoyl-ACP:[acyl-carrier-protein] transferase (rxn05453_c0), EC 2.3.1.0
   CoA + 2 H+ + 13-methyl-tetra-decanoyl-ACP ⇌ fa3coa + ACP  (cytosol)
   Genes: ACIFE_RS06910

31. isopentadecanoyl-glycerol-3-phosphate O-acyltransferase (rxn10208_c0), EC 2.3.1.15
   Glycerol-3-phosphate + fa3coa → CoA + 1-isopentadecanoyl-sn-glycerol 3-phosphate  (cytosol)
   Genes: ACIFE_RS00170 and ACIFE_RS06900

32. isopentadecanoyl-1-acylglycerol-3-phosphate O-acyltransferase (rxn10217_c0), EC 2.3.1.51
   fa3coa + 1-isopentadecanoyl-sn-glycerol 3-phosphate → CoA + H+ + 1,2-diisopentadecanoyl-sn-glycerol 3-phosphate  (cytosol)
   Genes: ACIFE_RS10405 and ACIFE_RS00700 and ACIFE_RS12045

33. isopentadecanoyl-Diacylglycerol kinase (rxn10256_c0), EC 2.7.1.107
   ATP + 1,2-Diisopentadecanoyl-sn-glycerol ⇌ ADP + 1,2-diisopentadecanoyl-sn-glycerol 3-phosphate  (cytosol)
   Genes: ACIFE_RS12830

34. isopentadecanoyl-phosphatidate cytidylyltransferase (rxn10223_c0), EC 2.7.7.41
   CTP + 1,2-diisopentadecanoyl-sn-glycerol 3-phosphate ⇌ PPi + H+ + CDP-1,2-diisopentadecanoylglycerol  (cytosol)
   Genes: ACIFE_RS06200

35. isopentadecanoyl-CDPdiacylglycerol:sn-glycerol-3-phosphate 3-phosphatidyltransferase (rxn10262_c0), EC 2.7.8.5
   Glycerol-3-phosphate + CDP-1,2-diisopentadecanoylglycerol ⇌ CMP + Diisopentadecanoylphosphatidylglycerophosphate  (cytosol)
   Genes: ACIFE_RS06490

36. isopentadecanoyl-Phosphatidylglycerophosphate phosphohydrolase (rxn10268_c0), EC 3.1.3.27
   H2O + Diisopentadecanoylphosphatidylglycerophosphate → Phosphate + H+ + Diisopentadecanoylphosphatidylglycerol  (cytosol)
   Genes: ACIFE_RS08820

37. isopentadecanoyl-CDPdiacylglycerol-serine O-phosphatidyltransferase (rxn10229_c0), EC 2.7.8.8
   L-Serine + CDP-1,2-diisopentadecanoylglycerol → CMP + 2 H+ + Diisopentadecanoylphosphatidylserine  (cytosol)
   Genes: ACIFE_RS15885

38. isopentadecanoyl-phosphatidylserine decarboxylase (rxn10235_c0), EC 4.1.1.65
   2 H+ + Diisopentadecanoylphosphatidylserine ⇌ CO2 + Diisopentadecanoylphosphatidylethanolamine  (cytosol)
   Genes: ACIFE_RS10305

39. 2-methylbutanoyl-CoA:[acyl-carrier-protein] transferase (rxn05358_c0), EC 2.3.1.0
   2-Methylbutyryl-CoA + ACP ⇌ CoA + H+ + 2-methylbutyryl-ACP  (cytosol)
   Genes: ACIFE_RS06910

40. 4-methyl-3-oxo-hexanoyl-ACP:malonyl-[acyl-carrier-protein] C-acyltransferase (decarboxylating) (rxn05359_c0), EC 2.3.1.0
   Malonyl-acyl-carrierprotein- + 2-methylbutyryl-ACP → CO2 + ACP + 4-methyl-3-oxo-hexanoyl-ACP  (cytosol)
   Genes: ACIFE_RS06905 and ACIFE_RS06925

41. 2-methylpropionyl-CoA:[acyl-carrier-protein] transferase (rxn05408_c0), EC 2.3.1.0
   Isobutyryl-CoA + ACP ⇌ CoA + H+ + isobutyryl-ACP  (cytosol)
   Genes: ACIFE_RS06910

42. 2-methylpropionyl-ACP:malonyl-[acyl-carrier-protein] C-acyltransferase (decarboxylating) (rxn05409_c0), EC 2.3.1.0
   Malonyl-acyl-carrierprotein- + isobutyryl-ACP → CO2 + ACP + 4-methyl-3-oxo-pentanoyl-ACP  (cytosol)
   Genes: ACIFE_RS06905 and ACIFE_RS06925

43. 14-methyl-hexa-decanoyl-ACP:[acyl-carrier-protein] transferase (rxn05452_c0), EC 2.3.1.0
   CoA + 2 H+ + 14-methyl-hexa-decanoyl-ACP ⇌ fa12coa + ACP  (cytosol)
   Genes: ACIFE_RS06910

44. anteisoheptadecanoyl-1-acylglycerol-3-phosphate O-acyltransferase (rxn10215_c0), EC 2.3.1.51
   fa12coa + 1-anteisoheptadecanoyl-sn-glycerol 3-phosphate → CoA + H+ + 1,2-dianteisoheptadecanoyl-sn-glycerol 3-phosphate  (cytosol)
   Genes: ACIFE_RS10405 and ACIFE_RS00700 and ACIFE_RS12045

45. anteisoheptadecanoyl-Diacylglycerol kinase (rxn10254_c0), EC 2.7.1.107
   ATP + 1,2-Dianteisoheptadecanoyl-sn-glycerol ⇌ ADP + 1,2-dianteisoheptadecanoyl-sn-glycerol 3-phosphate  (cytosol)
   Genes: ACIFE_RS12830

46. anteisoheptadecanoyl-phosphatidate cytidylyltransferase (rxn10221_c0), EC 2.7.7.41
   CTP + 1,2-dianteisoheptadecanoyl-sn-glycerol 3-phosphate ⇌ PPi + H+ + CDP-1,2-dianteisoheptadecanoylglycerol  (cytosol)
   Genes: ACIFE_RS06200

47. anteisoheptadecanoyl-CDPdiacylglycerol-serine O-phosphatidyltransferase (rxn10227_c0), EC 2.7.8.8
   L-Serine + CDP-1,2-dianteisoheptadecanoylglycerol → CMP + 2 H+ + Dianteisoheptadecanoylphosphatidylserine  (cytosol)
   Genes: ACIFE_RS15885

48. anteisoheptadecanoyl-phosphatidylserine decarboxylase (rxn10233_c0), EC 4.1.1.65
   2 H+ + Dianteisoheptadecanoylphosphatidylserine ⇌ CO2 + Dianteisoheptadecanoylphosphatidylethanolamine  (cytosol)
   Genes: ACIFE_RS10305

49. anteisoheptadecanoyl-CDPdiacylglycerol:sn-glycerol-3-phosphate 3-phosphatidyltransferase (rxn10260_c0), EC 2.7.8.5
   Glycerol-3-phosphate + CDP-1,2-dianteisoheptadecanoylglycerol ⇌ CMP + Dianteisoheptadecanoylphosphatidylglycerophosphate  (cytosol)
   Genes: ACIFE_RS06490

50. anteisoheptadecanoyl-Phosphatidylglycerophosphate phosphohydrolase (rxn10266_c0), EC 3.1.3.27
   H2O + Dianteisoheptadecanoylphosphatidylglycerophosphate → Phosphate + H+ + Dianteisoheptadecanoylphosphatidylglycerol  (cytosol)
   Genes: ACIFE_RS08820

51. anteisoheptadecanoyl-glycerol-3-phosphate O-acyltransferase (rxn10206_c0), EC 2.3.1.15
   Glycerol-3-phosphate + fa12coa → CoA + 1-anteisoheptadecanoyl-sn-glycerol 3-phosphate  (cytosol)
   Genes: ACIFE_RS00170 and ACIFE_RS06900

52. 12-methyl-tetra-decanoyl-ACP:[acyl-carrier-protein] transferase (rxn05451_c0), EC 2.3.1.0
   CoA + 2 H+ + 12-methyl-tetra-decanoyl-ACP ⇌ fa4coa + ACP  (cytosol)
   Genes: ACIFE_RS06910

53. anteisopentadecanoyl-glycerol-3-phosphate O-acyltransferase (rxn10209_c0), EC 2.3.1.15
   Glycerol-3-phosphate + fa4coa → CoA + 1-anteisopentadecanoyl-sn-glycerol 3-phosphate  (cytosol)
   Genes: ACIFE_RS00170 and ACIFE_RS06900

54. anteisopentadecanoyl-1-acylglycerol-3-phosphate O-acyltransferase (rxn10218_c0), EC 2.3.1.51
   fa4coa + 1-anteisopentadecanoyl-sn-glycerol 3-phosphate → CoA + H+ + 1,2-dianteisopentadecanoyl-sn-glycerol 3-phosphate  (cytosol)
   Genes: ACIFE_RS10405 and ACIFE_RS12045 and ACIFE_RS00700

55. anteisopentadecanoyl-phosphatidate cytidylyltransferase (rxn10224_c0), EC 2.7.7.41
   CTP + 1,2-dianteisopentadecanoyl-sn-glycerol 3-phosphate ⇌ PPi + H+ + CDP-1,2-dianteisopentadecanoylglycerol  (cytosol)
   Genes: ACIFE_RS06200

56. anteisopentadecanoyl-CDPdiacylglycerol-serine O-phosphatidyltransferase (rxn10230_c0), EC 2.7.8.8
   L-Serine + CDP-1,2-dianteisopentadecanoylglycerol → CMP + 2 H+ + Dianteisopentadecanoylphosphatidylserine  (cytosol)
   Genes: ACIFE_RS15885

57. anteisopentadecanoyl-phosphatidylserine decarboxylase (rxn10236_c0), EC 4.1.1.65
   2 H+ + Dianteisopentadecanoylphosphatidylserine ⇌ CO2 + Dianteisopentadecanoylphosphatidylethanolamine  (cytosol)
   Genes: ACIFE_RS10305

58. anteisopentadecanoyl-CDPdiacylglycerol:sn-glycerol-3-phosphate 3-phosphatidyltransferase (rxn10263_c0), EC 2.7.8.5
   Glycerol-3-phosphate + CDP-1,2-dianteisopentadecanoylglycerol ⇌ CMP + Dianteisopentadecanoylphosphatidylglycerophosphate  (cytosol)
   Genes: ACIFE_RS06490

59. anteisopentadecanoyl-Phosphatidylglycerophosphate phosphohydrolase (rxn10269_c0), EC 3.1.3.27
   H2O + Dianteisopentadecanoylphosphatidylglycerophosphate → Phosphate + H+ + Dianteisopentadecanoylphosphatidylglycerol  (cytosol)
   Genes: ACIFE_RS08820

60. anteisopentadecanoyl-Diacylglycerol kinase (rxn10257_c0), EC 2.7.1.107
   ATP + 1,2-Dianteisopentadecanoyl-sn-glycerol ⇌ ADP + 1,2-dianteisopentadecanoyl-sn-glycerol 3-phosphate  (cytosol)
   Genes: ACIFE_RS12830

61. 12-methyl-tridecanoyl-ACP:[acyl-carrier-protein] transferase (rxn05455_c0), EC 2.3.1.0
   CoA + 2 H+ + 12-methyl-tridecanoyl-ACP ⇌ fa1coa + ACP  (cytosol)
   Genes: ACIFE_RS06910

62. isotetradecanoyl-1-acylglycerol-3-phosphate O-acyltransferase (rxn10216_c0), EC 2.3.1.51
   fa1coa + 1-isotetradecanoyl-sn-glycerol 3-phosphate → CoA + H+ + 1,2-diisotetradecanoyl-sn-glycerol 3-phosphate  (cytosol)
   Genes: ACIFE_RS10405 and ACIFE_RS12045 and ACIFE_RS00700

63. isotetradecanoyl-phosphatidate cytidylyltransferase (rxn10222_c0), EC 2.7.7.41
   CTP + 1,2-diisotetradecanoyl-sn-glycerol 3-phosphate ⇌ PPi + H+ + CDP-1,2-diisotetradecanoylglycerol  (cytosol)
   Genes: ACIFE_RS06200

64. isotetradecanoyl-CDPdiacylglycerol-serine O-phosphatidyltransferase (rxn10228_c0), EC 2.7.8.8
   L-Serine + CDP-1,2-diisotetradecanoylglycerol → CMP + 2 H+ + Diisotetradecanoylphosphatidylserine  (cytosol)
   Genes: ACIFE_RS15885

65. isotetradecanoyl-phosphatidylserine decarboxylase (rxn10234_c0), EC 4.1.1.65
   2 H+ + Diisotetradecanoylphosphatidylserine ⇌ CO2 + Diisotetradecanoylphosphatidylethanolamine  (cytosol)
   Genes: ACIFE_RS10305

66. isotetradecanoyl-CDPdiacylglycerol:sn-glycerol-3-phosphate 3-phosphatidyltransferase (rxn10261_c0), EC 2.7.8.5
   Glycerol-3-phosphate + CDP-1,2-diisotetradecanoylglycerol ⇌ CMP + Diisotetradecanoylphosphatidylglycerophosphate  (cytosol)
   Genes: ACIFE_RS06490

67. isotetradecanoyl-Phosphatidylglycerophosphate phosphohydrolase (rxn10267_c0), EC 3.1.3.27
   H2O + Diisotetradecanoylphosphatidylglycerophosphate → Phosphate + H+ + Diisotetradecanoylphosphatidylglycerol  (cytosol)
   Genes: ACIFE_RS08820

68. isotetradecanoyl-Diacylglycerol kinase (rxn10255_c0), EC 2.7.1.107
   ATP + 1,2-Diisotetradecanoyl-sn-glycerol ⇌ ADP + 1,2-diisotetradecanoyl-sn-glycerol 3-phosphate  (cytosol)
   Genes: ACIFE_RS12830

69. isotetradecanoyl-glycerol-3-phosphate O-acyltransferase (rxn10207_c0), EC 2.3.1.15
   Glycerol-3-phosphate + fa1coa → CoA + 1-isotetradecanoyl-sn-glycerol 3-phosphate  (cytosol)
   Genes: ACIFE_RS00170 and ACIFE_RS06900

70. 15-methyl-hexa-decanoyl-ACP:[acyl-carrier-protein] transferase (rxn05454_c0), EC 2.3.1.0
   CoA + 2 H+ + 15-methyl-hexa-decanoyl-ACP ⇌ fa11coa + ACP  (cytosol)
   Genes: ACIFE_RS06910

71. isoheptadecanoyl-glycerol-3-phosphate O-acyltransferase (rxn10205_c0), EC 2.3.1.15
   Glycerol-3-phosphate + fa11coa → CoA + 1-isoheptadecanoyl-sn-glycerol 3-phosphate  (cytosol)
   Genes: ACIFE_RS00170 and ACIFE_RS06900

72. isoheptadecanoyl-1-acylglycerol-3-phosphate O-acyltransferase (rxn10214_c0), EC 2.3.1.51
   fa11coa + 1-isoheptadecanoyl-sn-glycerol 3-phosphate → CoA + H+ + 1,2-diisoheptadecanoyl-sn-glycerol 3-phosphate  (cytosol)
   Genes: ACIFE_RS10405 and ACIFE_RS12045 and ACIFE_RS00700

73. isoheptadecanoyl-Diacylglycerol kinase (rxn10253_c0), EC 2.7.1.107
   ATP + 1,2-Diisoheptadecanoyl-sn-glycerol ⇌ ADP + 1,2-diisoheptadecanoyl-sn-glycerol 3-phosphate  (cytosol)
   Genes: ACIFE_RS12830

74. isoheptadecanoyl-phosphatidate cytidylyltransferase (rxn10220_c0), EC 2.7.7.41
   CTP + 1,2-diisoheptadecanoyl-sn-glycerol 3-phosphate ⇌ PPi + H+ + CDP-1,2-diisoheptadecanoylglycerol  (cytosol)
   Genes: ACIFE_RS06200

75. isoheptadecanoyl-CDPdiacylglycerol-serine O-phosphatidyltransferase (rxn10226_c0), EC 2.7.8.8
   L-Serine + CDP-1,2-diisoheptadecanoylglycerol → CMP + 2 H+ + Diisoheptadecanoylphosphatidylserine  (cytosol)
   Genes: ACIFE_RS15885

76. isoheptadecanoyl-phosphatidylserine decarboxylase (rxn10232_c0), EC 4.1.1.65
   2 H+ + Diisoheptadecanoylphosphatidylserine ⇌ CO2 + Diisoheptadecanoylphosphatidylethanolamine  (cytosol)
   Genes: ACIFE_RS10305

77. isoheptadecanoyl-CDPdiacylglycerol:sn-glycerol-3-phosphate 3-phosphatidyltransferase (rxn10259_c0), EC 2.7.8.5
   Glycerol-3-phosphate + CDP-1,2-diisoheptadecanoylglycerol ⇌ CMP + Diisoheptadecanoylphosphatidylglycerophosphate  (cytosol)
   Genes: ACIFE_RS06490

78. isoheptadecanoyl-Phosphatidylglycerophosphate phosphohydrolase (rxn10265_c0), EC 3.1.3.27
   H2O + Diisoheptadecanoylphosphatidylglycerophosphate → Phosphate + H+ + Diisoheptadecanoylphosphatidylglycerol  (cytosol)
   Genes: ACIFE_RS08820

79. 3-methylbutanoyl-CoA:[acyl-carrier-protein] transferase (rxn05383_c0), EC 2.3.1.0
   Isovaleryl-CoA + ACP ⇌ CoA + H+ + isovaleryl-ACP  (cytosol)
   Genes: ACIFE_RS06910

80. 3-methylbutanoyl-ACP:malonyl-[acyl-carrier-protein] C-acyltransferase (decarboxylating) (rxn05384_c0), EC 2.3.1.0
   Malonyl-acyl-carrierprotein- + isovaleryl-ACP → CO2 + ACP + 5-methyl-3-oxo-hexanoyl-ACP  (cytosol)
   Genes: ACIFE_RS06905 and ACIFE_RS06925

81. 5-methyl-3-oxo-hexanoyl-ACP:NADP+ oxidoreductase (rxn05385_c0), EC 1.1.1.0
   NADPH + H+ + 5-methyl-3-oxo-hexanoyl-ACP ⇌ NADP + 5-methyl-3-hydroxy-hexanoyl-ACP  (cytosol)
   Genes: ACIFE_RS06915 and ACIFE_RS02930 and ACIFE_RS15155 and ACIFE_RS11205

82. 5-methyl-3-hydroxy-hexanoyl-ACP hydro-lyase (rxn05386_c0), EC 4.2.1.0
   5-methyl-3-hydroxy-hexanoyl-ACP → H2O + 5-methyl-trans-hex-2-enoyl-ACP  (cytosol)

83. 5-methyl-trans-hex-2-enoyl-ACP:NAD+ oxidoreductase (A-specific) (rxn05439_c0), EC 1.3.1.0
   NADH + H+ + 5-methyl-trans-hex-2-enoyl-ACP → NAD + 5-methyl-hexanoyl-ACP  (cytosol)
   Genes: ACIFE_RS02960

84. 5-methyl-hexanoyl-ACP:malonyl-[acyl-carrier-protein] C-acyltransferase (decarboxylating) (rxn05388_c0), EC 2.3.1.0
   Malonyl-acyl-carrierprotein- + 5-methyl-hexanoyl-ACP → CO2 + ACP + 7-methyl-3-oxo-octanoyl-ACP  (cytosol)
   Genes: ACIFE_RS06905 and ACIFE_RS06925

85. 7-methyl-3-oxo-octanoyl-ACP:NADP+ oxidoreductase (rxn05389_c0), EC 1.1.1.0
   NADPH + H+ + 7-methyl-3-oxo-octanoyl-ACP ⇌ NADP + 7-methyl-3-hydroxy-octanoyl-ACP  (cytosol)
   Genes: ACIFE_RS06915 and ACIFE_RS02930 and ACIFE_RS15155 and ACIFE_RS11205

86. 7-methyl-3-hydroxy-octanoyl-ACP hydro-lyase (rxn05390_c0), EC 4.2.1.0
   7-methyl-3-hydroxy-octanoyl-ACP → H2O + 7-methyl-trans-oct-2-enoyl-ACP  (cytosol)

87. 7-methyl-trans-oct-2-enoyl-ACP:NAD+ oxidoreductase (A-specific) (rxn05440_c0), EC 1.3.1.0
   NADH + H+ + 7-methyl-trans-oct-2-enoyl-ACP → NAD + 7-methyl-octanoyl-ACP  (cytosol)
   Genes: ACIFE_RS02960

88. 7-methyl-octanoyl-ACP:malonyl-[acyl-carrier-protein] C-acyltransferase (decarboxylating) (rxn05392_c0), EC 2.3.1.0
   Malonyl-acyl-carrierprotein- + 7-methyl-octanoyl-ACP → CO2 + ACP + 9-methyl-3-oxo-decanoyl-ACP  (cytosol)
   Genes: ACIFE_RS06905 and ACIFE_RS06925

89. 9-methyl-3-oxo-decanoyl-ACP:NADP+ oxidoreductase (rxn05393_c0), EC 1.1.1.0
   NADPH + H+ + 9-methyl-3-oxo-decanoyl-ACP ⇌ NADP + 9-methyl-3-hydroxy-decanoyl-ACP  (cytosol)
   Genes: ACIFE_RS06915 and ACIFE_RS15155 and ACIFE_RS02930 and ACIFE_RS11205

90. 9-methyl-3-hydroxy-decanoyl-ACP hydro-lyase (rxn05394_c0), EC 4.2.1.0
   9-methyl-3-hydroxy-decanoyl-ACP → H2O + 9-methyl-trans-dec-2-enoyl-ACP  (cytosol)

91. 9-methyl-trans-dec-2-enoyl-ACP:NAD+ oxidoreductase (A-specific) (rxn05441_c0), EC 1.3.1.0
   NADH + H+ + 9-methyl-trans-dec-2-enoyl-ACP → NAD + 9-methyl-decanoyl-ACP  (cytosol)
   Genes: ACIFE_RS02960

92. 9-methyl-decanoyl-ACP:malonyl-[acyl-carrier-protein] C-acyltransferase (decarboxylating) (rxn05396_c0), EC 2.3.1.0
   Malonyl-acyl-carrierprotein- + 9-methyl-decanoyl-ACP → CO2 + ACP + 11-methyl-3-oxo-dodecanoyl-ACP  (cytosol)
   Genes: ACIFE_RS06905 and ACIFE_RS06925

93. 11-methyl-3-oxo-dodecanoyl-ACP:NADP+ oxidoreductase (rxn05397_c0), EC 1.1.1.0
   NADPH + H+ + 11-methyl-3-oxo-dodecanoyl-ACP ⇌ NADP + 11-methyl-3-hydroxy-dodecanoyl-ACP  (cytosol)
   Genes: ACIFE_RS06915 and ACIFE_RS15155 and ACIFE_RS02930 and ACIFE_RS11205

94. 11-methyl-3-hydroxy-dodecanoyl-ACP hydro-lyase (rxn05398_c0), EC 4.2.1.0
   11-methyl-3-hydroxy-dodecanoyl-ACP → H2O + 11-methyl-trans-dodec-2-enoyl-ACP  (cytosol)

95. 11-methyl-trans-dodec-2-enoyl-ACP:NAD+ oxidoreductase (A-specific) (rxn05442_c0), EC 1.3.1.0
   NADH + H+ + 11-methyl-trans-dodec-2-enoyl-ACP → NAD + 11-methyl-dodecanoyl-ACP  (cytosol)
   Genes: ACIFE_RS02960

96. 11-methyl-dodecanoyl-ACP:malonyl-[acyl-carrier-protein] C-acyltransferase (decarboxylating) (rxn05400_c0), EC 2.3.1.0
   Malonyl-acyl-carrierprotein- + 11-methyl-dodecanoyl-ACP → CO2 + ACP + 13-methyl-3-oxo-tetra-decanoyl-ACP  (cytosol)
   Genes: ACIFE_RS06905 and ACIFE_RS06925